Cardiolipin Biosynthesis CL(i-13:0/a-15:0/i-17:0/i-19:0)[rac] (PW430704)

Organism: Mus musculus
Category: Metabolic
Propagated by homology from PW370580

Description:
Cardiolipin (CL) is an important component of the inner mitochondrial membrane where it constitutes about 20% of the total lipid composition. It is essential for the optimal function of numerous enzymes that are involved in mitochondrial energy metabolism (Wikipedia). Cardiolipin biosynthesis occurs mainly in the mitochondria, but there also exists an alternative synthesis route for CDP-diacylglycerol that takes place in the endoplasmic reticulum. This second route may supplement this pathway. All membrane-localized enzymes are coloured dark green in the image. First, dihydroxyacetone phosphate (or glycerone phosphate) from glycolysis is used by the cytosolic enzyme glycerol-3-phosphate dehydrogenase [NAD(+)] to synthesize sn-glycerol 3-phosphate. Second, the mitochondrial outer membrane enzyme glycerol-3-phosphate acyltransferase esterifies an acyl-group to the sn-1 position of sn-glycerol 3-phosphate to form 1-acyl-sn-glycerol 3-phosphate (lysophosphatidic acid or LPA). Third, the enzyme 1-acyl-sn-glycerol-3-phosphate acyltransferase converts LPA into phosphatidic acid (PA or 1,2-diacyl-sn-glycerol 3-phosphate) by esterifying an acyl-group to the sn-2 position of the glycerol backbone. PA is then transferred to the inner mitochondrial membrane to continue cardiolipin synthesis. Fourth, magnesium-dependent phosphatidate cytidylyltransferase catalyzes the conversion of PA into CDP-diacylglycerol. Fifth, CDP-diacylglycerol--glycerol-3-phosphate 3-phosphatidyltransferase synthesizes phosphatidylglycerophosphate (PGP). Sixth, phosphatidylglycerophosphatase and protein-tyrosine phosphatase dephosphorylates PGP to form phosphatidylglycerol (PG). Last, cardiolipin synthase catalyzes the synthesis of cardiolipin by transferring a phosphatidyl group from a second CDP-diacylglycerol to PG. It requires a divalent metal cation cofactor.

Proteins:
Glycerol-3-phosphate dehydrogenase [NAD(+)], cytoplasmic (Gpd1, P13707); Glycerol-3-phosphate dehydrogenase [NAD(+)], cytoplasmic (Gpd1, Q5DTS5); 1-Acyl-sn-glycerol-3-phosphate acyltransferase epsilon (Agpat5, Q9D1E8); 1-acyl-sn-glycerol-3-phosphate acyltransferase epsilon (Agpat5, Q8CGN6); Phosphatidate cytidylyltransferase 2 (Cds2, Q99L43); Phosphatidate cytidylyltransferase 2 (Cds2, Q6NSU1); CDP-diacylglycerol--glycerol-3-phosphate 3-phosphatidyltransferase, mitochondrial (Pgs1, Q8BHF7); CDP-diacylglycerol--glycerol-3-phosphate 3-phosphatidyltransferase, mitochondrial (Pgs1, Q8R4R7); Phosphatidylglycerophosphatase and protein-tyrosine phosphatase 1 (Ptpmt1, Q66GT5); Phosphatidylglycerophosphatase and protein-tyrosine phosphatase 1 (Ptpmt1, Q9D622); Glycerol-3-phosphate acyltransferase; Cardiolipin synthase

Genes in the diagram:
Gpam, Crls1

Metabolites:
Anteisopentadecanoyl-CoA; CDP-DG(i-13:0/a-15:0); CDP-DG(i-17:0/i-19:0); Coenzyme A; Cytidine monophosphate; Cytidine triphosphate; Dihydroxyacetone phosphate; Glycerol 3-phosphate; Hydrogen Ion; Isotridecanoyl-CoA; LysoPA(i-13:0/0:0); NAD; NADH; PA(i-13:0/a-15:0); PG(16:0/16:0); PGP(i-13:0/a-15:0); Phosphate; Pyrophosphate; Water

Reactions among these elements:
1. Dihydroxyacetone phosphate + NADH => Glycerol 3-phosphate + NAD; enzyme: Glycerol-3-phosphate dehydrogenase [NAD(+)], cytoplasmic (Gpd1)
2. Isotridecanoyl-CoA + Glycerol 3-phosphate => Coenzyme A + LysoPA(i-13:0/0:0); enzyme: Glycerol-3-phosphate acyltransferase
3. LysoPA(i-13:0/0:0) + Anteisopentadecanoyl-CoA => PA(i-13:0/a-15:0) + Coenzyme A; enzyme: 1-Acyl-sn-glycerol-3-phosphate acyltransferase epsilon
4. Cytidine triphosphate + PA(i-13:0/a-15:0) => Pyrophosphate + CDP-DG(i-13:0/a-15:0); enzyme: Phosphatidate cytidylyltransferase 2
5. CDP-DG(i-13:0/a-15:0) + Glycerol 3-phosphate => PGP(i-13:0/a-15:0) + Cytidine monophosphate; enzyme: CDP-diacylglycerol--glycerol-3-phosphate 3-phosphatidyltransferase, mitochondrial